Galactose metabolism in Bacillus selenitireducens (strain ATCC 700615 / DSM 15326 / MLS10)
Subsystem of Path2Models BMID000000140534, a genome-scale metabolic model of Bacillus selenitireducens (strain ATCC 700615 / DSM 15326 / MLS10). It holds 26 reactions and 18 genes.
The model assigns no subsystems; reactions are grouped by the KEGG pathway of their KEGG reaction, so a group may be only a fragment of its pathway. Arrows are two-way because the pipeline did not curate directions.

1. alpha-D-Glucose 1-phosphate 1,6-phosphomutase (MNXR34277_i), EC 5.4.2.10, 5.4.2.2, 5.4.2.5, 5.4.2.6, 5.4.2.8
   alpha-D-glucose 6-phosphate(2-) <-> alpha-D-glucose 1-phosphate(2-)  (intracellular)
   Genes: Bsel_2540 or MetaCyc_GHLG_2611_MONOMER

2. UTP:alpha-D-glucose-1-phosphate uridylyltransferase (MNXR37123_i), EC 2.7.7.9
   H(+) + diphosphate(3-) + UDP-D-glucose(2-) <-> H(+) + UTP (3-) + alpha-D-glucose 1-phosphate(2-)  (intracellular)
   Genes: Bsel_3051 or MetaCyc_GHLG_3140_MONOMER

3. UDP-glucose:alpha-D-galactose-1-phosphate uridylyltransferase (MNXR56013_i), EC 2.7.7.12
   alpha-D-galactose 1-phosphate(2-) + UDP-D-glucose(2-) <-> alpha-D-glucose 1-phosphate(2-) + UDP-alpha-D-galactose  (intracellular)
   Genes: Bsel_0421 or MetaCyc_GHLG_451_MONOMER

4. UDP-glucose 4-epimerase (MNXR55998_i), EC 5.1.3.2
   UDP-D-glucose(2-) <-> UDP-alpha-D-galactose  (intracellular)
   Genes: Bsel_0420 or Bsel_3046 or MetaCyc_GHLG_450_MONOMER

5. UTP:alpha-D-galactose-1-phosphate uridylyltransferase (MNXR55540_i), EC 2.7.7.10
   H(+) + diphosphate(3-) + UDP-alpha-D-galactose <-> H(+) + UTP (3-) + alpha-D-galactose 1-phosphate(2-)  (intracellular)
   Genes: Bsel_0421

6. ATP:D-galactose 1-phosphotransferase (MNXR32659_i), EC 2.7.1.6
   H(+) + alpha-D-galactose 1-phosphate(2-) + ADP <-> ATP + D-galactopyranose  (intracellular)
   Genes: Bsel_0419

7. R03634 (MNXR35877_i), EC 3.2.1.22
   raffinose + D-galactopyranose <-> stachyose + H2O  (intracellular)
   Genes: Bsel_0418

8. Stachyose fructohydrolase (MNXR59507_i), EC 3.2.1.26
   stachyose + H2O <-> beta-D-fructofuranose + manninotriose  (intracellular)
   Genes: Bsel_3239

9. R05549 (MNXR59878_i), EC 3.2.1.22
   melibiose + D-galactopyranose <-> manninotriose + H2O  (intracellular)
   Genes: Bsel_0418

10. sucrose glucohydrolase (MNXR55928_i), EC 3.2.1.10, 3.2.1.20, 3.2.1.26, 3.2.1.48
   sucrose + H2O <-> beta-D-fructofuranose + D-glucopyranose  (intracellular)
   Genes: Bsel_2806

11. Raffinose fructohydrolase (MNXR55876_i), EC 3.2.1.26
   H2O + raffinose <-> melibiose + beta-D-fructofuranose  (intracellular)
   Genes: Bsel_3239

12. melibiose galactohydrolase (MNXR31035_i), EC 3.2.1.20, 3.2.1.22
   melibiose + H2O <-> D-glucopyranose + D-galactopyranose  (intracellular)
   Genes: Bsel_0418

13. Raffinose galactohydrolase (MNXR32322_i), EC 3.2.1.22
   H2O + raffinose <-> sucrose + D-galactopyranose  (intracellular)
   Genes: Bsel_0418

14. Galactosylglycerol galactohydrolase (MNXR31560_i), EC 3.2.1.22
   H2O + 3-beta-D-galactosyl-sn-glycerol <-> alditol + D-galactopyranose  (intracellular)
   Genes: Bsel_0418

15. Epimelibiose galactohydrolase (MNXR31168_i), EC 3.2.1.22
   H2O + Epimelibiose <-> D-mannopyranose + D-galactopyranose  (intracellular)
   Genes: Bsel_0418

16. Melibiitol galactohydrolase (MNXR55703_i), EC 3.2.1.22
   H2O + 1-O-β-D-glucopyranosyl-D-mannitol <-> D-glucitol + D-galactopyranose  (intracellular)
   Genes: Bsel_0418

17. 3-O-alpha-D-Galactosyl-1D-myo-inositol galactohydrolase (MNXR31508_i), EC 3.2.1.22
   H2O + alpha-D-galactosyl-(1->3)-1D-myo-inositol <-> myo-inositol + D-galactopyranose  (intracellular)
   Genes: Bsel_0418

18. Lactose galactohydrolase (MNXR35625_i), EC 3.2.1.108, 3.2.1.23
   H2O + lactose <-> D-galactopyranose + alpha-D-glucose  (intracellular)
   Genes: Bsel_0416

19. ATP:alpha-D-glucose 6-phosphotransferase (MNXR14890_i), EC 2.7.1.1, 2.7.1.2
   H(+) + alpha-D-glucose 6-phosphate(2-) + ADP <-> ATP + alpha-D-glucose  (intracellular)
   Genes: Bsel_2307

20. alpha-D-Glucose 6-phosphate phosphohydrolase (MNXR14892_i), EC 3.1.3.9
   H2O + alpha-D-glucose 6-phosphate(2-) <-> phosphate + alpha-D-glucose  (intracellular)
   Genes: Bsel_2307

21. Galactan galactohydrolase (MNXR59222_i), EC 3.2.1.23
   H2O + galactan <-> galactan + D-galactopyranose  (intracellular)
   Genes: Bsel_0416

22. UTP:D-Tagatose 6-phosphate 1-phosphotransferase (MNXR59464_i), EC 2.7.1.11
   2 H(+) + D-tagatose 1,6-bisphosphate + UDP <-> UTP (3-) + D-tagatofuranose 6-phosphate(2-)  (intracellular)
   Genes: Bsel_1349 or Bsel_2008

23. ATP:D-tagatose-6-phosphate 1-phosphotransferase (MNXR4173_i), EC 2.7.1.11, 2.7.1.144, 2.7.1.145, 2.7.1.56
   H(+) + D-tagatose 1,6-bisphosphate + ADP <-> ATP + D-tagatofuranose 6-phosphate(2-)  (intracellular)
   Genes: Bsel_1349 or Bsel_2008

24. CTP:D-Tagatose 6-phosphate 1-phosphotransferase (MNXR59463_i), EC 2.7.1.11
   2 H(+) + D-tagatose 1,6-bisphosphate + CDP <-> CTP(3-) + D-tagatofuranose 6-phosphate(2-)  (intracellular)
   Genes: Bsel_1349 or Bsel_2008

25. ITP:D-Tagatose 6-phosphate 1-phosphotransferase (MNXR59465_i), EC 2.7.1.11
   2 H(+) + D-tagatose 1,6-bisphosphate + IDP <-> ITP(3-) + D-tagatofuranose 6-phosphate(2-)  (intracellular)
   Genes: Bsel_1349 or Bsel_2008

26. N-acetyl-D-galactosamine 6-phosphate amidohydrolase (MNXR59797_i), EC 3.5.1.25
   H2O + N-acetyl-D-galactosamine 6-phosphate <-> acetate + D-galactosamine 6-phosphate  (intracellular)
   Genes: MetaCyc_GHLG_203_MONOMER